NAD Biosynthesis in Saccharomyces cerevisiae S288C
Subsystem of OptFlux repository model iND750, a genome-scale metabolic model of Saccharomyces cerevisiae S288C. It holds 19 reactions and 9 genes.

1. NAD kinase (NADK), EC 2.7.1.23
   ATP + NAD+ -> ADP + H+ + NADP+  (cytosol)
   Genes: (UTR1) or (YEF1) or (POS5)

2. NAD kinase, mitochondrial (NADKm), EC 2.7.1.23
   ATP + NAD+ -> ADP + H+ + NADP+  (mitochondria)
   Genes: (YEF1) or (POS5) or (UTR1)

3. NAD nucleosidase (NADN), EC 3.2.2.5
   H2O + NAD+ -> ADPribose + H+ + Nicotinamide  (cytosol)

4. nicotinamidase, reversible (NNAMr), EC 3.5.1.19
   H2O + Nicotinamide <-> Nicotinate + Ammonium  (cytosol)
   Genes: PNC1

5. NAPRTase (NAPRT), EC 2.4.2.11
   H+ + Nicotinate + 5-Phospho-alpha-D-ribose 1-diphosphate -> Nicotinate D-ribonucleotide + Diphosphate  (cytosol)
   Genes: NPT1

6. nicotinate-nucleotide adenylyltransferase (NNAT), EC 2.7.7.18
   ATP + H+ + Nicotinate D-ribonucleotide -> Deamino-NAD+ + Diphosphate  (cytosol)
   Genes: NMA1

7. NAD synthase (nh3) (NADS1), EC 6.3.1.5
   ATP + Deamino-NAD+ + Ammonium -> AMP + H+ + NAD+ + Diphosphate  (cytosol)
   Genes: QNS1

8. NAD nucleosidase, mitochondrial (NADNm), EC 3.2.2.5
   H2O + NAD+ -> ADPribose + H+ + Nicotinamide  (mitochondria)

9. nicotinamidase, reversible, mitochondrial (NNAMrm), EC 3.5.1.19
   H2O + Nicotinamide <-> Nicotinate + Ammonium  (mitochondria)
   Genes: PNC1

10. NAPRTase, mitochondrial (NAPRTm), EC 2.4.2.11
   H+ + Nicotinate + 5-Phospho-alpha-D-ribose 1-diphosphate -> Nicotinate D-ribonucleotide + Diphosphate  (mitochondria)
   Genes: NPT1

11. nicotinate-nucleotide adenylyltransferase, mitochondrial (NNATm), EC 2.7.7.18
   ATP + H+ + Nicotinate D-ribonucleotide -> Deamino-NAD+ + Diphosphate  (mitochondria)
   Genes: NMA1

12. NAD synthase (nh3), mitochondrial (NADS1m), EC 6.3.1.5
   ATP + Deamino-NAD+ + Ammonium -> AMP + H+ + NAD+ + Diphosphate  (mitochondria)
   Genes: QNS1

13. NADP phosphatase (NADPPPS), EC 3.1.3.-, 3.1.3.1, 3.1.3.2
   H2O + NADP+ -> NAD+ + Phosphate  (cytosol)

14. NADP phosphatase (NADPPPSm), EC 3.1.3.-, 3.1.3.1, 3.1.3.2
   H2O + NADP+ -> NAD+ + Phosphate  (mitochondria)

15. nicotinamide-nucleotide adenylyltransferase, mitochondrial (NMNATm), EC 2.7.7.1
   ATP + H+ + NMN -> NAD+ + Diphosphate  (mitochondria)
   Genes: NMA1

16. nicotinate-nucleotide diphosphorylase (carboxylating) (NNDPR), EC 2.4.2.19
   2 H+ + 5-Phospho-alpha-D-ribose 1-diphosphate + Quinolinate -> CO2 + Nicotinate D-ribonucleotide + Diphosphate  (cytosol)
   Genes: BNA6

17. nicotinate-nucleotide diphosphorylase (carboxylating), mitochondrial (NNDPRm), EC 2.4.2.19
   2 H+ + 5-Phospho-alpha-D-ribose 1-diphosphate + Quinolinate -> CO2 + Nicotinate D-ribonucleotide + Diphosphate  (mitochondria)
   Genes: BNA6

18. purine-nucleoside phosphorylase (Adenosine), mitochondrial (PUNP1m), EC 2.4.2.1
   Adenosine + Phosphate <-> Adenine + alpha-D-Ribose 1-phosphate  (mitochondria)
   Genes: PNP1

19. purine-nucleoside phosphorylase (Guanosine), mitochondrial (PUNP3m), EC 2.4.2.1
   Guanosine + Phosphate <-> Guanine + alpha-D-Ribose 1-phosphate  (mitochondria)
   Genes: PNP1

Genes: UTR1, YEF1, POS5, QNS1, NPT1, NMA1, PNC1, BNA6, PNP1